One subsystem of 1262868.0 (lanl/friendlyNets), a genome-scale metabolic model of Cryptobacterium sp. CAG:338: 7 reactions and 5 genes.
The model file names no subsystems; reactions are grouped by the subsystem or pathway that their identifiers have in BiGG, VMH, KEGG or MetaCyc, so a group may be only a fragment of its pathway.

- (S)-Hydroxydecanoyl-CoA <=> (2E)-Decenoyl-CoA + H2O in the cytosol. (S)-Hydroxydecanoyl-CoA hydro-lyase (EC 4.2.1.17, 4.2.1.74), encoded by CDD75524.1 or CDD78263.1 or CDD78422.1 or CDD76304.1.
- (S)-3-Hydroxydodecanoyl-CoA <=> H2O + (2E)-Dodecenoyl-CoA in the cytosol. (S)-3-Hydroxydodecanoyl-CoA hydro-lyase (EC 4.2.1.17, 4.2.1.74), encoded by CDD75524.1 or CDD78263.1 or CDD78422.1 or CDD76304.1.
- (S)-3-Hydroxyhexadecanoyl-CoA <=> (2E)-Hexadecenoyl-CoA + H2O in the cytosol. (S)-3-Hydroxyhexadecanoyl-CoA hydro-lyase (EC 4.2.1.17, 4.2.1.74), encoded by CDD75524.1 or CDD78263.1 or CDD78422.1 or CDD76304.1.
- (S)-Hydroxyoctanoyl-CoA <=> H2O + (2E)-Octenoyl-CoA in the cytosol. (S)-Hydroxyoctanoyl-CoA hydro-lyase (EC 4.2.1.17, 4.2.1.74), encoded by CDD75524.1 or CDD78263.1 or CDD78422.1 or CDD76304.1.
- (S)-Hydroxyhexanoyl-CoA + NAD <=> 3-Oxohexanoyl-CoA + NADH + H+ in the cytosol. (S)-Hydroxyhexanoyl-CoA:NAD+ oxidoreductase (EC 1.1.1.211, 1.1.1.35), encoded by CDD77594.1.
- (S)-3-Hydroxytetradecanoyl-CoA <=> H2O + (2E)-Tetradecenoyl-CoA in the cytosol. (S)-3-Hydroxytetradecanoyl-CoA hydro-lyase (EC 4.2.1.17, 4.2.1.74), encoded by CDD75524.1 or CDD78263.1 or CDD78422.1 or CDD76304.1.
- (S)-Hydroxyhexanoyl-CoA <=> H2O + (2E)-Hexenoyl-CoA in the cytosol. (S)-Hydroxyhexanoyl-CoA hydro-lyase (EC 4.2.1.-, 4.2.1.17, 4.2.1.74), encoded by CDD75524.1 or CDD78263.1 or CDD78422.1 or CDD76304.1.

Subsystem: Fatty acid elongation